Pathway: Nucleotide metabolism - Flavobacterium sangjuense
KEGG pathway fsn01232
Organism: Flavobacterium sangjuense (Prokaryotes > Bacteria > Bacteroidota > Flavobacterium)
Derived from the reference map by orthology, which does not show that the pathway is active here.
Class: Pathway map

## Deoxyribonucleotide biosynthesis, ADP/GDP/CDP/UDP => dATP/dGTP/dCTP/dUTP (module M00053, complete in this genome)
Step 1: ADP => dADP. dADP + Thioredoxin disulfide + H2O <=> Thioredoxin + ADP (R02017, EC 1.17.4.1). Catalysed by ribonucleoside-diphosphate reductase alpha chain: nrdA (GS03_00396); ribonucleoside-diphosphate reductase beta chain: nrdB (GS03_00397).
Step 2: dADP <=> dATP. ATP + dADP <=> ADP + dATP (R01137, EC 2.7.4.6). Catalysed by nucleoside-diphosphate kinase: ndk (GS03_01981).
Step 3: New starting compound: GDP => dGDP. dGDP + Thioredoxin disulfide + H2O <=> GDP + Thioredoxin (R02019, EC 1.17.4.1). Catalysed by ribonucleoside-diphosphate reductase alpha chain: nrdA; ribonucleoside-diphosphate reductase beta chain: nrdB.
Step 4: dGDP <=> dGTP. ATP + dGDP <=> ADP + dGTP (R01857, EC 2.7.4.6). Catalysed by nucleoside-diphosphate kinase: ndk.
Step 5: New starting compound: CDP => dCDP. dCDP + Thioredoxin disulfide + H2O <=> Thioredoxin + CDP (R02024, EC 1.17.4.1). Catalysed by ribonucleoside-diphosphate reductase alpha chain: nrdA; ribonucleoside-diphosphate reductase beta chain: nrdB.
Step 6: dCDP <=> dCTP. ATP + dCDP <=> ADP + dCTP (R02326, EC 2.7.4.6). Catalysed by nucleoside-diphosphate kinase: ndk.
Step 7: New starting compound: UDP <=> dUDP. dUDP + Thioredoxin disulfide + H2O <=> Thioredoxin + UDP (R02018, EC 1.17.4.1). Catalysed by ribonucleoside-diphosphate reductase alpha chain: nrdA; ribonucleoside-diphosphate reductase beta chain: nrdB.
Step 8: dUDP <=> dUTP. ATP + dUDP <=> ADP + dUTP (R02331, EC 2.7.4.6). Catalysed by nucleoside-diphosphate kinase: ndk.

## Guanine ribonucleotide biosynthesis, IMP => GDP,GTP (module M00050, complete in this genome)
Step 1: IMP => Xanthosine 5'-phosphate. IMP + NAD+ + H2O <=> Xanthosine 5'-phosphate + NADH + H+ (R01130, EC 1.1.1.205). Catalysed by IMP dehydrogenase: guaB (GS03_01893).
Step 2: Xanthosine 5'-phosphate => GMP. ATP + Xanthosine 5'-phosphate + Ammonia <=> AMP + Diphosphate + GMP (R01230, EC 6.3.5.2). Catalysed by GMP synthase (glutamine-hydrolysing): guaA (GS03_01220). Alternatively: ATP + Xanthosine 5'-phosphate + L-Glutamine + H2O <=> AMP + Diphosphate + GMP + L-Glutamate (R01231, EC 6.3.5.2). Catalysed by GMP synthase (glutamine-hydrolysing): guaA.
Step 3: GMP <=> GDP. ATP + GMP <=> ADP + GDP (R00332, EC 2.7.4.8). Catalysed by guanylate kinase: gmk (GS03_00542).
Step 4: GDP <=> GTP. ATP + GDP <=> ADP + GTP (R00330, EC 2.7.4.6). Catalysed by nucleoside-diphosphate kinase: ndk.

## Pyrimidine ribonucleotide biosynthesis, UMP => UDP/UTP,CDP/CTP (module M00052, complete in this genome)
Step 1: UMP <=> UDP. ATP + UMP <=> ADP + UDP (R00158, EC 2.7.4.22). Catalysed by uridylate kinase: pyrH (GS03_00867).
Step 2: UDP <=> UTP. ATP + UDP <=> ADP + UTP (R00156, EC 2.7.4.6). Catalysed by nucleoside-diphosphate kinase: ndk.
Step 3: UTP => CTP. ATP + UTP + Ammonia <=> ADP + Orthophosphate + CTP (R00571, EC 6.3.4.2). Catalysed by CTP synthase: pyrG (GS03_01224). Alternatively: ATP + UTP + L-Glutamine + H2O <=> ADP + Orthophosphate + CTP + L-Glutamate (R00573, EC 6.3.4.2). Catalysed by CTP synthase: pyrG.
Step 4: CTP <=> CDP. ATP + CDP <=> ADP + CTP (R00570, EC 2.7.4.6). Catalysed by nucleoside-diphosphate kinase: ndk.

## Adenine ribonucleotide biosynthesis, IMP => ADP,ATP (module M00049, complete in this genome)
Step 1: IMP => N6-(1,2-Dicarboxyethyl)-AMP. GTP + IMP + L-Aspartate <=> GDP + Orthophosphate + N6-(1,2-Dicarboxyethyl)-AMP (R01135, EC 6.3.4.4). Catalysed by adenylosuccinate synthase: purA (GS03_01309).
Step 2: N6-(1,2-Dicarboxyethyl)-AMP => AMP. N6-(1,2-Dicarboxyethyl)-AMP <=> Fumarate + AMP (R01083, EC 4.3.2.2). Catalysed by adenylosuccinate lyase: purB (GS03_01890).
Step 3: AMP <=> ADP. ATP + AMP <=> 2 ADP (R00127, EC 2.7.4.3). Catalysed by adenylate kinase: adk (GS03_01162).
Step 4: ADP <=> ATP. ATP + NDP <=> ADP + Nucleoside triphosphate (R00331, EC 2.7.4.6). Catalysed by nucleoside-diphosphate kinase: ndk.

## Guanine ribonucleotide degradation, GMP => Urate (module M00959, complete in this genome)
Step 1: GMP => Guanosine. GMP + H2O <=> Guanosine + Orthophosphate (R01227, EC 3.1.3.5). Catalysed by 5'-nucleotidase: yfkN (GS03_01908); 5'/3'-nucleotidase: surE (GS03_00986).
Step 2: Guanosine <=> Guanine. Guanosine + Orthophosphate <=> Guanine + alpha-D-Ribose 1-phosphate (R02147, EC 2.4.2.1). Catalysed by purine-nucleoside phosphorylase: punA (GS03_02494).
Step 3: Guanine => Xanthine. Guanine + H2O <=> Xanthine + Ammonia (R01676, EC 3.5.4.3). Catalysed by guanine deaminase: guaD (GS03_01453).
Step 4: Xanthine => Urate. Xanthine + NAD+ + H2O <=> Urate + NADH + H+ (R02103, EC 1.17.1.4). Catalysed by xanthine dehydrogenase small subunit: GS03_01454; xanthine dehydrogenase large subunit: xdhA (GS03_01455).

## Pyrimidine deoxyribonucleotide biosynthesis, UDP => dTTP (module M00938, partly present)
Step 1: UDP <=> dUDP. Reaction R02018 (nrdA, nrdB), as in step 7 of module M00053.
Step 2: dUDP <=> dUTP. Reaction R02331 (ndk), as in step 8 of module M00053.
Step 3: dUTP => dUMP. dUTP + H2O <=> dUMP + Diphosphate (R02100, EC 3.6.1.23). Catalysed by dUTP diphosphatase: dut (GS03_00645).
Step 4: dUMP => dTMP. dUMP + 5,10-Methylenetetrahydrofolate <=> Dihydrofolate + dTMP (R02101, EC 2.1.1.45). Catalysed by thymidylate synthase: thyA2 (GS03_01006).
Step 5: dTMP => dTDP. Reaction R02094. No gene is listed for this step.
Step 6: dTDP <=> dTTP. ATP + dTDP <=> ADP + dTTP (R02093, EC 2.7.4.6). Catalysed by nucleoside-diphosphate kinase: ndk.

## Adenine ribonucleotide degradation, AMP => Urate (module M00958, partly present)
Step 1: AMP => IMP. Reaction R00181. No gene is listed for this step.
Step 2: IMP => Inosine. IMP + H2O <=> Inosine + Orthophosphate (R01126, EC 3.1.3.5). Catalysed by 5'-nucleotidase: yfkN; 5'/3'-nucleotidase: surE.
Step 3: From the substrate of step 1: AMP => Adenosine. AMP + H2O <=> Adenosine + Orthophosphate (R00183, EC 3.1.3.5). Catalysed by 5'-nucleotidase: yfkN; 5'/3'-nucleotidase: surE.
Step 4: Adenosine => Inosine. Reaction R01560. No gene is listed for this step.
Step 5: Inosine <=> Hypoxanthine. Inosine + Orthophosphate <=> Hypoxanthine + alpha-D-Ribose 1-phosphate (R01863, EC 2.4.2.1). Catalysed by purine-nucleoside phosphorylase: punA.
Step 6: Hypoxanthine => Xanthine. Hypoxanthine + NAD+ + H2O <=> Xanthine + NADH + H+ (R01768, EC 1.17.1.4). Catalysed by xanthine dehydrogenase small subunit: GS03_01454; xanthine dehydrogenase large subunit: xdhA.
Step 7: Xanthine => Urate. Reaction R02103 (GS03_01454, xdhA), as in step 4 of module M00959.

## Further reactions
Adenine => Hypoxanthine. Adenine + H2O <=> Hypoxanthine + Ammonia (R01244, EC 3.5.4.2). Catalysed by adenine deaminase: ade (GS03_00418).
Hypoxanthine => IMP. IMP + Diphosphate <=> Hypoxanthine + 5-Phospho-alpha-D-ribose 1-diphosphate (R01132, EC 2.4.2.8). Catalysed by hypoxanthine phosphoribosyltransferase: hpt (GS03_01161).
GMP => IMP. IMP + Ammonia + NADP+ <=> GMP + NADPH + H+ (R01134, EC 1.7.1.7). Catalysed by GMP reductase: guaC (GS03_02183).
dGTP => Deoxyguanosine. dGTP + H2O <=> Deoxyguanosine + Triphosphate (R01856, EC 3.1.5.1). Catalysed by dGTPase: dgt (GS03_00391).
dGMP => Deoxyguanosine. dGMP + H2O <=> Deoxyguanosine + Orthophosphate (R01968, EC 3.1.3.5). Catalysed by 5'-nucleotidase: yfkN; 5'/3'-nucleotidase: surE.
Deoxyguanosine <=> Guanine. Deoxyguanosine + Orthophosphate <=> Guanine + 2-Deoxy-D-ribose 1-phosphate (R01969, EC 2.4.2.1). Catalysed by purine-nucleoside phosphorylase: punA.
Guanine => GMP. GMP + Diphosphate <=> Guanine + 5-Phospho-alpha-D-ribose 1-diphosphate (R01229, EC 2.4.2.8). Catalysed by hypoxanthine phosphoribosyltransferase: hpt.
dGMP <=> dGDP. ATP + dGMP <=> ADP + dGDP (R02090, EC 2.7.4.8). Catalysed by guanylate kinase: gmk.
Uracil => UMP. UMP + Diphosphate <=> Uracil + 5-Phospho-alpha-D-ribose 1-diphosphate (R00966, EC 2.4.2.9). Catalysed by uracil phosphoribosyltransferase: upp (GS03_00626); pyrimidine operon attenuation protein / uracil phosphoribosyltransferase: pyrR_1 (GS03_01688), pyrR_2 (GS03_02522).
UMP => Uridine. UMP + H2O <=> Uridine + Orthophosphate (R00963, EC 3.1.3.5). Catalysed by 5'-nucleotidase: yfkN; 5'/3'-nucleotidase: surE.
Uridine => UMP. ATP + Uridine <=> ADP + UMP (R00964, EC 2.7.1.48). Catalysed by uridine kinase: udk (GS03_02075).
Uridine => UMP. GTP + Uridine <=> GDP + UMP (R00968, EC 2.7.1.48). Catalysed by uridine kinase: udk.
Uridine <=> Uracil. Uridine + Orthophosphate <=> Uracil + alpha-D-Ribose 1-phosphate (R01876, EC 2.4.2.3). Catalysed by uridine phosphorylase: deoD (GS03_02109).
CMP => Cytidine. CMP + H2O <=> Cytidine + Orthophosphate (R00511, EC 3.1.3.5). Catalysed by 5'-nucleotidase: yfkN; 5'/3'-nucleotidase: surE.
Cytidine => CMP. ATP + Cytidine <=> ADP + CMP (R00513, EC 2.7.1.48). Catalysed by uridine kinase: udk.
CMP <=> CDP. ATP + CMP <=> ADP + CDP (R00512, EC 2.7.4.25). Catalysed by CMP/dCMP kinase: cmk (GS03_01574).
Cytidine => CMP. GTP + Cytidine <=> GDP + CMP (R00517, EC 2.7.1.48). Catalysed by uridine kinase: udk.
Cytidine => Uridine. Cytidine + H2O <=> Uridine + Ammonia (R01878, EC 3.5.4.5). Catalysed by cytidine deaminase: cdd (GS03_01102).
dCMP => dUMP. dCMP + H2O <=> dUMP + Ammonia (R01663, EC 3.5.4.12). Catalysed by dCMP deaminase: tadA_2 (GS03_00406).
dUMP => Deoxyuridine. dUMP + H2O <=> Deoxyuridine + Orthophosphate (R02102, EC 3.1.3.5). Catalysed by 5'-nucleotidase: yfkN; 5'/3'-nucleotidase: surE.
Deoxyuridine => dUMP. ATP + Deoxyuridine <=> ADP + dUMP (R02099, EC 2.7.1.21). Catalysed by thymidine kinase: tdk (GS03_00421).
dCMP => Deoxycytidine. dCMP + H2O <=> Deoxycytidine + Orthophosphate (R01664, EC 3.1.3.5). Catalysed by 5'-nucleotidase: yfkN; 5'/3'-nucleotidase: surE.
Deoxycytidine => dCMP. ATP + Deoxycytidine <=> ADP + dCMP (R01666, EC 2.7.1.74). Catalysed by deoxyadenosine/deoxycytidine kinase: dck (GS03_01021).
dCMP <=> dCDP. ATP + dCMP <=> ADP + dCDP (R01665, EC 2.7.4.25). Catalysed by CMP/dCMP kinase: cmk.
Deoxycytidine => Deoxyuridine. Deoxycytidine + H2O <=> Deoxyuridine + Ammonia (R02485, EC 3.5.4.5). Catalysed by cytidine deaminase: cdd.
dTMP => Thymidine. dTMP + H2O <=> Thymidine + Orthophosphate (R01569, EC 3.1.3.5). Catalysed by 5'-nucleotidase: yfkN; 5'/3'-nucleotidase: surE.
Thymidine => dTMP. ATP + Thymidine <=> ADP + dTMP (R01567, EC 2.7.1.21). Catalysed by thymidine kinase: tdk.
dTTP => dTMP. dTTP + H2O <=> dTMP + Diphosphate (R11323, EC 3.6.1.-). Catalysed by nucleoside triphosphate pyrophosphatase: maf (GS03_02158).
Adenosine <=> Adenine. Adenosine + Orthophosphate <=> Adenine + alpha-D-Ribose 1-phosphate (R01561, EC 2.4.2.1). Catalysed by purine-nucleoside phosphorylase: punA.
Xanthine => Xanthosine 5'-phosphate. Xanthosine 5'-phosphate + Diphosphate <=> Xanthine + 5-Phospho-alpha-D-ribose 1-diphosphate (R02142, EC 2.4.2.8). Catalysed by hypoxanthine phosphoribosyltransferase: hpt.
Xanthosine 5'-phosphate => Xanthosine. Xanthosine 5'-phosphate + H2O <=> Xanthosine + Orthophosphate (R02719, EC 3.1.3.5). Catalysed by 5'-nucleotidase: yfkN; 5'/3'-nucleotidase: surE.
Xanthosine <=> Xanthine. Xanthosine + Orthophosphate <=> Xanthine + alpha-D-Ribose 1-phosphate (R02297, EC 2.4.2.1). Catalysed by purine-nucleoside phosphorylase: punA.
UTP => UMP. UTP + H2O <=> UMP + Diphosphate (R00662, EC 3.6.1.-). Catalysed by nucleoside triphosphate pyrophosphatase: maf.
CTP => CMP. CTP + H2O <=> CMP + Diphosphate (R00515, EC 3.6.1.-). Catalysed by nucleoside triphosphate pyrophosphatase: maf.
XTP => Xanthosine 5'-phosphate. XTP + H2O <=> Xanthosine 5'-phosphate + Diphosphate (R02720, EC 3.6.1.66). Catalysed by XTP/dITP diphosphohydrolase: GS03_01884.
dIDP <=> dITP. ATP + dIDP <=> ADP + dITP (R03530, EC 2.7.4.6). Catalysed by nucleoside-diphosphate kinase: ndk.
dITP => 2'-Deoxyinosine 5'-phosphate. dITP + H2O <=> 2'-Deoxyinosine 5'-phosphate + Diphosphate (R03531, EC 3.6.1.66). Catalysed by XTP/dITP diphosphohydrolase: GS03_01884.
2'-Deoxyinosine 5'-phosphate => Deoxyinosine. 2'-Deoxyinosine 5'-phosphate + H2O <=> Deoxyinosine + Orthophosphate (R12958, EC 3.1.3.5). Catalysed by 5'-nucleotidase: yfkN; 5'/3'-nucleotidase: surE.
Deoxyinosine <=> Hypoxanthine. Deoxyinosine + Orthophosphate <=> Hypoxanthine + 2-Deoxy-D-ribose 1-phosphate (R02748, EC 2.4.2.1). Catalysed by purine-nucleoside phosphorylase: punA.
IDP <=> ITP. ATP + IDP <=> ADP + ITP (R00722, EC 2.7.4.6). Catalysed by nucleoside-diphosphate kinase: ndk.
dAMP <=> dADP. ATP + dAMP <=> ADP + dADP (R01547, EC 2.7.4.3). Catalysed by adenylate kinase: adk.
dAMP => Deoxyadenosine. dAMP + H2O <=> Deoxyadenosine + Orthophosphate (R02088, EC 3.1.3.5). Catalysed by 5'-nucleotidase: yfkN; 5'/3'-nucleotidase: surE.
Deoxyadenosine => dAMP. ATP + Deoxyadenosine <=> ADP + dAMP (R02089, EC 2.7.1.76). Catalysed by deoxyadenosine/deoxycytidine kinase: dck.
Deoxyadenosine <=> Adenine. Deoxyadenosine + Orthophosphate <=> Adenine + 2-Deoxy-D-ribose 1-phosphate (R02557, EC 2.4.2.1). Catalysed by purine-nucleoside phosphorylase: punA.

## Modules complete in this genome
Adenine ribonucleotide biosynthesis, IMP => ADP,ATP (M00049)
Guanine ribonucleotide biosynthesis, IMP => GDP,GTP (M00050)
Pyrimidine ribonucleotide biosynthesis, UMP => UDP/UTP,CDP/CTP (M00052)
Deoxyribonucleotide biosynthesis, ADP/GDP/CDP/UDP => dATP/dGTP/dCTP/dUTP (M00053)
Guanine ribonucleotide degradation, GMP => Urate (M00959)
